glutathione-mediated detoxification I in Lachnobacterium bovis NK4B19
Subsystem of Lachnobacterium_bovis_NK4B19_[LacbovNK4B19_FD]-draft (thh32/MiMiC2), a genome-scale metabolic model of Lachnobacterium bovis NK4B19. It holds 7 reactions and 3 genes.

- H2O + L-Cysteine => H+ + Pyruvate + NH3 + H2S in the cytosol. L-Cysteine hydrogen-sulfide-lyase (deaminating; pyruvate-forming) (EC 4.4.1.1, 4.2.1.15), encoded by scaffold00012_44131_43052 or scaffold00012_42950_41805 or scaffold00040_4271_5530.
- H2O + L-Cystine <=> Pyruvate + NH3 + Thiocysteine in the cytosol. L-Cystine L-Cysteine-lyase (deaminating) (EC 4.4.1.1, 4.2.1.15), encoded by scaffold00012_44131_43052 or scaffold00012_42950_41805 or scaffold00040_4271_5530.
- H2O + Cystathionine => Pyruvate + NH3 + Homocysteine in the cytosol. Cystathionine L-homocysteine-lyase (deaminating) (EC 4.4.1.13, 4.4.1.6, 4.4.1.8), encoded by scaffold00012_42950_41805.
- H2O + Selenocystathionine => Pyruvate + NH3 + Selenohomocysteine in the cytosol. Selenocystathionine L-homocysteine-lyase (deaminating) (EC 4.4.1.13, 4.4.1.6, 4.4.1.8), encoded by scaffold00012_42950_41805.
- H2O + H+ + S-Alkyl-L-cysteine => Pyruvate + NH3 + Alkyl thiol in the cytosol. S-Alkyl-L-cysteine alkylthiol-lyase (deaminating) (EC 4.4.1.13, 4.4.1.6, 4.4.1.8), encoded by scaffold00012_42950_41805.
- H2O + H+ + S-Aryl-L-cysteine => Pyruvate + NH3 + RSH in the cytosol. RS-CH2-CH(NH3+)COO- thiol-lyase (deaminating) (EC 4.4.1.13, 4.4.1.6, 4.4.1.8), encoded by scaffold00012_42950_41805.
- H2O + (2R)-2-azaniumyl-4-{[(2R)-2-azaniumyl-2-carboxylatoethyl]sulfanyl}butanoate => Pyruvate + NH3 + Homocysteine in the cytosol. L-cystathionine L-homocysteine-lyase (deaminating; pyruvate-forming) (EC 4.4.1.13, 4.4.1.6, 4.4.1.8), encoded by scaffold00012_42950_41805.

Genes: scaffold00012_44131_43052, scaffold00012_42950_41805, scaffold00040_4271_5530